A KEGG organism pathway
Organism: Helicobacter pylori oki673 (Prokaryotes > Bacteria > Campylobacterota > Helicobacter)
Derived from the reference map by orthology, which does not show that the pathway is active here.
Only part of this genome's gene assignments is listed here.

[Reaction sequence 1 (genes listed for only part of it)]
1. 3-Phospho-D-glycerate => 3-Phosphonooxypyruvate. 3-Phospho-D-glycerate + NAD+ <=> 3-Phosphonooxypyruvate + NADH + H+ (R01513, EC 1.1.1.95). Catalysed by D-3-phosphoglycerate dehydrogenase / 2-oxoglutarate reductase: HPOKI673_05235.
2. 3-Phosphonooxypyruvate => O-Phospho-L-serine. Reaction R04173.
3. O-Phospho-L-serine => L-Serine. O-Phospho-L-serine + H2O <=> L-Serine + Orthophosphate (R00582, EC 3.1.3.3). Catalysed by phosphoserine phosphatase: HPOKI673_03315.

[Reaction sequence 2 (genes listed for only part of it)]
1. Formaldehyde => Glycerone. Reaction R01440.
2. Glycerone => Glycerone phosphate. Reaction R01011.
3. Glycerone phosphate <=> D-Fructose 1,6-bisphosphate. D-Fructose 1,6-bisphosphate <=> Glycerone phosphate + D-Glyceraldehyde 3-phosphate (R01068, EC 4.1.2.13). Catalysed by fructose-bisphosphate aldolase, class II: HPOKI673_00960.
4. D-Fructose 1,6-bisphosphate => D-Fructose 6-phosphate. D-Fructose 1,6-bisphosphate + H2O <=> D-Fructose 6-phosphate + Orthophosphate (R00762, EC 3.1.3.11). Catalysed by fructose-1,6-bisphosphatase I: HPOKI673_07755.

[Further reactions]
- Glycine => L-Serine. 5,10-Methylenetetrahydrofolate + Glycine + H2O <=> Tetrahydrofolate + L-Serine (R00945, EC 2.1.2.1). Catalysed by glycine hydroxymethyltransferase: HPOKI673_01000.
- 2-Phospho-D-glycerate <=> Phosphoenolpyruvate. 2-Phospho-D-glycerate <=> Phosphoenolpyruvate + H2O (R00658, EC 4.2.1.11). Catalysed by enolase 1/2/3: eno (HPOKI673_00850).
- Acetate <=> Acetyl phosphate. ATP + Acetate <=> ADP + Acetyl phosphate (R00315, EC 2.7.2.1). Catalysed by acetate kinase: HPOKI673_04590.
- Acetyl phosphate <=> Acetyl-CoA. Acetyl-CoA + Orthophosphate <=> CoA + Acetyl phosphate (R00230, EC 2.3.1.8). Catalysed by phosphate acetyltransferase: HPOKI673_04595.
- L-Serine => 5,10-Methylenetetrahydromethanopterin. L-Serine + 5,6,7,8-Tetrahydromethanopterin <=> 5,10-Methylenetetrahydromethanopterin + Glycine + H2O (R09099, EC 2.1.2.1). Catalysed by glycine hydroxymethyltransferase: HPOKI673_01000.
- 2-Phospho-D-glycerate <=> 3-Phospho-D-glycerate (R01518, EC 5.4.2.12). Catalysed by 2,3-bisphosphoglycerate-independent phosphoglycerate mutase: HPOKI673_04940.
- Acetyl-CoA => Pyruvate. 2 Reduced ferredoxin + Acetyl-CoA + CO2 + 2 H+ <=> 2 Oxidized ferredoxin + Pyruvate + CoA (R01196, EC 1.2.7.1). Catalysed by pyruvate ferredoxin oxidoreductase alpha subunit: porA (HPOKI673_05515); pyruvate ferredoxin oxidoreductase beta subunit: HPOKI673_05520; pyruvate ferredoxin oxidoreductase delta subunit: porD (HPOKI673_05510); pyruvate ferredoxin oxidoreductase gamma subunit: porC (HPOKI673_05505).
- Pyruvate => Phosphoenolpyruvate. ATP + Pyruvate + H2O <=> AMP + Phosphoenolpyruvate + Orthophosphate (R00199, EC 2.7.9.2). Catalysed by pyruvate, water dikinase: HPOKI673_00675.
- Trimethylamine N-oxide => Trimethylamine. Trimethylamine + 2 Ferricytochrome c + H2O <=> Trimethylamine N-oxide + 2 Ferrocytochrome c + 2 H+ (R02560, EC 1.7.2.3). Catalysed by trimethylamine-N-oxide reductase (cytochrome c): HPOKI673_05180.

Name of this pathway: Methane metabolism - Helicobacter pylori oki673
KEGG pathway hpyg00680
Class: Metabolism > Energy metabolism
